JX_bin_12_pep (JianfengLiu1/Biohydrogen_GEMs_iMeta): Fatty acid activation
Organism: an organism or community that the file does not name
3 reactions and 2 genes.
The model file names no subsystems; reactions are grouped by the subsystem or pathway that their identifiers have in BiGG, VMH, KEGG or MetaCyc, so a group may be only a fragment of its pathway.

1. Fatty acid  CoA ligase  hexadecanoate, EC 6.2.1.3
   ATP + Coenzyme A + Hexadecanoate (n-C16:0) => AMP + Palmitoyl-CoA (n-C16:0CoA) + Diphosphate  (cytosol)
   Genes: JX_bin_12_GM000767 or JX_bin_12_GM001203

2. Fatty acid  CoA ligase  hexadecenoate
   ATP + Coenzyme A + Hexadecenoate (n-C16:1) => AMP + Hexadecenoyl-CoA (n-C16:1CoA) + Diphosphate  (cytosol)
   Genes: JX_bin_12_GM000767 or JX_bin_12_GM001203

3. Fatty acid  CoA ligase  octadecenoate
   ATP + Coenzyme A + Octadecenoate (n-C18:1) => AMP + Octadecenoyl-CoA (n-C18:1CoA) + Diphosphate  (cytosol)
   Genes: JX_bin_12_GM000767 or JX_bin_12_GM001203